AGORA2 Escherichia coli KTE192: Fructose and mannose metabolism
Organism: Escherichia coli KTE192
30 reactions and 63 genes.

- D-Allose 6-phosphate <=> Allulose 6-phosphate in the cytosol. Allose 6-phosphate isomerase (EC 5.3.1.6), encoded by WP_001608541.1.
- 2-(alpha-D-Mannosyl)-3-phosphoglycerate + Water <=> proton + 2(alpha-D-Mannosyl)-D-glycerate + hydrogenphosphate in the cytosol. alpha-D-mannosyl-3-phosphoglycerate phosphohydrolase, encoded by WP_001313671.1.
- beta-D-Fructose 2-phosphate + Water <=> D-Fructose + proton + hydrogenphosphate in the cytosol. D-Fructose 2-phosphate phosphatase, encoded by WP_001298457.1.
- ATP + D-Fructose => ADP + D-Fructose 6-phosphate + proton in the cytosol. Hexokinase (D-Fructose:ATP) (EC 2.7.1.1, 2.7.1.4), no gene assigned.
- ADP + D-Fructose 6-phosphate <=> AMP + D-Fructose 1,6-bisphosphate + proton in the cytosol. ADP:D-fructose-6-phosphate 1-phosphotransferase, encoded by WP_000350265.1 or A13U_RS18100 or WP_000621626.1 or A13U_RS01190 or WP_001361088.1.
- D-Mannitol 1-phosphate + Nicotinamide adenine dinucleotide <=> D-Fructose 6-phosphate + proton + Nicotinamide adenine dinucleotide - reduced in the cytosol. mannitol-1-phosphate 5-dehydrogenase (EC 1.1.1.17), encoded by (A13U_RS24885 or WP_071526295.1 or A13U_RS02050 or WP_071525855.1 or WP_001608604.1) or (A13U_RS02050 or WP_071526295.1 or A13U_RS24885 or WP_071525855.1 or WP_001608604.1).
- D-Mannose 6-phosphate <=> D-Fructose 6-phosphate in the cytosol. Mannose-6-Phosphate Isomerase (EC 5.3.1.8), encoded by A13U_RS12230 or A13U_RS09560 or WP_001170639.1.
- Nicotinamide adenine dinucleotide + D-Sorbitol 6-phosphate <=> D-Fructose 6-phosphate + proton + Nicotinamide adenine dinucleotide - reduced in the cytosol. sorbitol-6-phosphate dehydrogenase (EC 1.1.1.140), encoded by (A13U_RS21545 or WP_001195411.1 or A13U_RS06745) or (A13U_RS06745 or WP_001195411.1 or A13U_RS21545).
- ATP + D-Fructose => ADP + D-Fructose 1-phosphate + proton in the cytosol. Ketohexokinase (EC 2.7.1.3), encoded by A13U_RS21800.
- D-Fructose 1-phosphate <=> Dihydroxyacetone phosphate + D-Glyceraldehyde in the cytosol. D-Fructose 1-Phosphate D-Glyceraldehyde-3-Phosphate-Lyase (EC 4.1.2.13), encoded by A13U_RS05590 or WP_000440772.1.
- L-Fuculose 1-phosphate <=> Dihydroxyacetone phosphate + (S)-lactaldehyde in the cytosol. L-fuculose 1-phosphate aldolase (EC 4.1.2.17), encoded by A13U_RS06260 or A13U_RS04455.
- L-Rhamnulose 1-phosphate <=> Dihydroxyacetone phosphate + (S)-lactaldehyde in the cytosol. Rhamnulose-1-phosphate aldolase (EC 4.1.2.19), encoded by WP_001179773.1 or A13U_RS00370.
- ATP + D-Glyceraldehyde => ADP + Glyceraldehyde 3-phosphate + proton in the cytosol. Triokinase (EC 2.7.1.28), encoded by WP_001333964.1 or A13U_RS19780 or A13U_RS16830 or WP_001607982.1.
- D-glucose <=> D-Fructose in the cytosol. xylose isomerase (EC 5.3.1.5), encoded by (WP_001149592.1 or A13U_RS02235) or (WP_000789981.1 or A13U_RS21520).
- ATP + Erythritol <=> ADP + D-Erythritol 4-phosphate in the cytosol. ATP:erythritol 4-phosphotransferase, encoded by WP_000136804.1 or A13U_RS00250.
- beta-D-fructofuranose 2,6-bisphosphate(4-) + Water => D-Fructose 6-phosphate + hydrogenphosphate in the cytosol. Fructose-2, 6-Bisphosphate 2-Phosphatase (EC 3.1.3.46), encoded by A13U_RS00165 or A13U_RS00170 or A13U_RS16990 or A13U_RS00155.
- L-fucose <=> L-fuculose in the cytosol. L-fucose isomerase (EC 5.3.1.25), encoded by A13U_RS06250 or WP_000724160.1.
- ATP + L-fuculose => ADP + L-Fuculose 1-phosphate + proton in the cytosol. L-fuculokinase (EC 2.7.1.51), encoded by (WP_000808360.1 or A13U_RS06245) or WP_001171673.1.
- ATP + L-fucose => ADP + L-Fucose 1-phosphate + proton in the cytosol. Fucokinase (EC 2.7.1.52), encoded by WP_000091263.1 or A13U_RS09000.
- ATP + D-Mannose => ADP + proton + D-Mannose 6-phosphate in the cytosol. Hexokinase (D-Mannose:ATP) (EC 2.7.1.1, 2.7.1.7), no gene assigned.
- D-Mannose 1-phosphate <=> D-Mannose 6-phosphate in the cytosol. Phosphomannomutase (EC 5.4.2.8), encoded by A13U_RS09565.
- GDP + proton + D-Mannose 1-phosphate => GDP-alpha-D-mannose(2-) + hydrogenphosphate in the cytosol. Mannose-1-Phosphate Guanylyltransferase (GDP) (EC 2.7.7.22), encoded by A13U_RS09560 or A13U_RS09560.
- GDP-alpha-D-mannose(2-) => GDP-4-dehydro-6-deoxy-alpha-D-mannose(2-) + Water in the cytosol. GDP-D-Mannose Dehydratase (EC 4.2.1.47), encoded by WP_000048190.1 or A13U_RS09540.
- GDP-4-dehydro-6-deoxy-alpha-D-mannose(2-) + proton + Nicotinamide adenine dinucleotide phosphate - reduced => GDP-L-fucose(2-) + Nicotinamide adenine dinucleotide phosphate in the cytosol. GDP-L-Fucose Synthase (EC 1.1.1.271), encoded by A13U_RS09545.
- Water + mannotriose (beta-1,4) <=> D-Galactose + Melibiose in the cytosol. Alpha-galactosidase (EC 3.2.1.22), encoded by A13U_RS21035.
- Water + D-Mannitol 1-phosphate => D-Mannitol + hydrogenphosphate in the cytosol. mannitol 1 phosphatase, encoded by A13U_RS14605.
- L-Rhamnose <=> L-Rhamnulose in the cytosol. L-rhamnose isomerase (EC 5.3.1.14), encoded by (A13U_RS00365 or WP_001334026.1) or (WP_001334026.1 or A13U_RS00365).
- ATP + L-Rhamnulose => ADP + proton + L-Rhamnulose 1-phosphate in the cytosol. rhamnulokinase (EC 2.7.1.5), encoded by A13U_RS00360 or WP_000144106.1.
- Water + Nicotinamide adenine dinucleotide + Salicylaldehyde <=> 2 proton + Nicotinamide adenine dinucleotide - reduced + Salicylic acid, o-Hydroxybenzoic acid in the cytosol. salicylaldehyde:NAD+ oxidoreductase, encoded by WP_001289178.1 or A13U_RS02930 or WP_000799956.1.
- Nicotinamide adenine dinucleotide phosphate - reduced + L-Sorbose 1-phosphate <=> Nicotinamide adenine dinucleotide phosphate + D-Sorbitol 6-phosphate in the cytosol. L-sorbose 1-phosphate reductase (EC 1.1.1.-), encoded by WP_000853188.1 or WP_000858561.1 or A13U_RS21570.